all_models_refined (auz107/DS_Lab): Carbohydrate Metabolism
Organism: Dehalococcoides mccartyi
8 reactions and 12 genes.

1. 4 aminobutyrate transaminase, EC 2.6.1.19
   4 Aminobutanoate + 2 Oxoglutarate -> L Glutamate + Succinic semialdehyde  (cytosol)
   Genes: 333

2. acetyl CoA synthetase, EC 6.2.1.1
   Acetate + ATP + CoA -> Acetyl CoA + AMP + Diphosphate  (cytosol)
   Genes: 323

3. UTP glucose 1 phosphate uridylyltransferase
   D Glucose 1 phosphate + H + UTP <-> Diphosphate + UDPglucose  (cytosol)
   Genes: 121 or 122

4. UDPglucose 4 epimerase, EC 5.1.3.2
   UDPglucose <-> UDPgalactose  (cytosol)
   Genes: 476 or 346 or 475 or 477

5. pyruvate formate lyase
   CoA + Pyruvate -> Acetyl CoA + Formate  (cytosol)
   Genes: 422

6. Propionyl CoA carboxylase, EC 6.4.1.3
   ATP + Bicarbonate + Propanoyl CoA -> ADP + H + S Methylmalonyl CoA + Phosphate  (cytosol)
   Genes: 92

7. Tagatose bisphosphate aldolase, EC 4.1.2.40
   D Tagatose 1 6 biphosphate <-> Dihydroxyacetone phosphate + Glyceraldehyde 3 phosphate  (cytosol)
   Genes: 354

8. xylose isomerase
   D Fructose -> D Glucose  (cytosol)
   Genes: 299